One subsystem of denitrification_NO_state (tracykuper/mimics), a genome-scale metabolic model of Pseudomonas aeruginosa UCBPP-PA14: 9 reactions and 11 genes.

reaction | equation | compartment | EC | gene rule | PMID
GTP cyclohydrolase I | H2O + GTP -> Formate + H+ + 7,8-Dihydroneopterin 3'-triphosphate | default | 3.5.4.16 | folE1 [PA14_19630] or folE2 [PA14_42850] | -
Alkaline phosphatase  Dihydroneopterin | 3 H2O + 7,8-Dihydroneopterin 3'-triphosphate -> 3 Phosphate + 3 H+ + Dihydroneopterin | default | 3.1.3.1 | phoA [PA14_21410] | -
DHNPA | Dihydroneopterin -> Glycolaldehyde + 6-hydroxymethyl dihydropterin | default | 4.1.2.25 | folB [PA14_07590] | -
2-amino-4-hydroxy-6-hydroxymethyldihydropteridine diphosphokinase | ATP + 6-hydroxymethyl dihydropterin -> AMP + 2-Amino-4-hydroxy-6-hydroxymethyl-7-8-dihydropteridinediphosphate | default | 2.7.6.3 | folk [PA14_07600] or folK [PA14_62570] | -
FOLD3 | ABEE + 2-Amino-4-hydroxy-6-hydroxymethyl-7-8-dihydropteridinediphosphate -> PPi + Dihydropteroate | default | 2.5.1.15 | folP [PA14_62850] | -
Dihydrofolate synthase | ATP + L-Glutamate + Dihydropteroate -> ADP + Phosphate + H+ + Dihydrofolate | default | 6.3.2.12, 6.3.2.17 | folC [PA14_23880] | -
Dihydrofolate reductase | NADPH + H+ + Dihydrofolate -> NADP + Tetrahydrofolate | default | 1.5.1.3 | folA [PA14_04580] | -
4-amino-4-deoxychorismate synthase | L-Glutamine + Chorismate -> L-Glutamate + ADC | default | 2.6.1.85 | pabB [PA14_41820] | -
4-aminobenzoate synthase | ADC -> Pyruvate + H+ + ABEE | default | 4.1.3.38 | pabC [PA14_25710] | -

Subsystem: Folate biosynthesis